One subsystem of Alcanivorax-pacificus (paromita98/RECONSTRUCTION-OF-GENOME-SCALE-METABOLIC-MODEL), a genome-scale metabolic model of Isoalcanivorax pacificus: 54 reactions and 3 genes.

- CoA + 3-Oxoadipyl-CoA => Acetyl-CoA + Succinyl-CoA in the cytosol. Succinyl-CoA:acetyl-CoA C-acyltransferase (EC 2.3.1.16), no gene assigned.
- Acetyl-CoA + Propionyl-CoA <=> CoA + 2-Methylacetoacetyl-CoA in the cytosol. acetyl-CoA:propanoyl-CoA 2-C-acetyltransferase (EC 2.3.1.16), no gene assigned.
- Acetyl-CoA + Butyryl-CoA <=> CoA + 3-Oxohexanoyl-CoA in the cytosol. butanoyl-CoA:acetyl-CoA C-butanoyltransferase (EC 2.3.1.16), no gene assigned.
- NAD + (S)-Hydroxyhexanoyl-CoA <=> H+ + NADH + 3-Oxohexanoyl-CoA in the cytosol. (S)-Hydroxyhexanoyl-CoA:NAD+ oxidoreductase (EC 1.1.1.35), encoded by NZ_CP004387_1_2463094_2461097 or NZ_CP004387_1_2848754_2850901.
- Acetyl-CoA + Octanoyl-CoA <=> CoA + 3-Oxodecanoyl-CoA in the cytosol. Octanoyl-CoA:acetyl-CoA C-acyltransferase (EC 2.3.1.16), no gene assigned.
- NAD + (S)-Hydroxydecanoyl-CoA <=> H+ + NADH + 3-Oxodecanoyl-CoA in the cytosol. (S)-Hydroxydecanoyl-CoA:NAD+ oxidoreductase (EC 1.1.1.35), encoded by NZ_CP004387_1_2463094_2461097 or NZ_CP004387_1_2848754_2850901.
- Acetyl-CoA + Myristoyl-CoA <=> CoA + 3-Oxopalmitoyl-CoA in the cytosol. myristoyl-CoA:acetylCoA C-myristoyltransferase (EC 2.3.1.16), no gene assigned.
- NAD + (S)-3-Hydroxyhexadecanoyl-CoA <=> H+ + NADH + 3-Oxopalmitoyl-CoA in the cytosol. (S)-3-Hydroxyhexadecanoyl-CoA:NAD+ oxidoreductase (EC 1.1.1.35), encoded by NZ_CP004387_1_2463094_2461097 or NZ_CP004387_1_2848754_2850901.
- Acetyl-CoA + Decanoyl-CoA <=> CoA + 3-Oxododecanoyl-CoA in the cytosol. Decanoyl-CoA:acetyl-CoA C-acyltransferase (EC 2.3.1.16), no gene assigned.
- NAD + (S)-3-Hydroxydodecanoyl-CoA <=> H+ + NADH + 3-Oxododecanoyl-CoA in the cytosol. (S)-3-Hydroxydodecanoyl-CoA:NAD+ oxidoreductase (EC 1.1.1.35), encoded by NZ_CP004387_1_2463094_2461097 or NZ_CP004387_1_2848754_2850901.
- Acetyl-CoA + Hexanoyl-CoA <=> CoA + 3-Oxooctanoyl-CoA in the cytosol. Hexanoyl-CoA:acetyl-CoA C-acyltransferase (EC 2.3.1.16), no gene assigned.
- NAD + (S)-Hydroxyoctanoyl-CoA <=> H+ + NADH + 3-Oxooctanoyl-CoA in the cytosol. (S)-Hydroxyoctanoyl-CoA:NAD+ oxidoreductase (EC 1.1.1.35), encoded by NZ_CP004387_1_2463094_2461097 or NZ_CP004387_1_2848754_2850901.
- CoA + Benzoyl acetyl-CoA <=> H+ + Acetyl-CoA + Benzoyl-CoA in the cytosol. rxn03796 (EC 2.3.1.16), no gene assigned.
- Acetyl-CoA + Acyl-CoA <=> CoA + 3-Oxoacyl-CoA in the cytosol. Acyl-CoA:acetyl-CoA C-acyltransferase (EC 2.3.1.16), no gene assigned.
- NAD + (S)-3-Hydroxyacyl-CoA <=> H+ + NADH + 3-Oxoacyl-CoA in the cytosol. (3S)-3-Hydroxyacyl-CoA:NAD+ oxidoreductase (EC 1.1.1.35), encoded by NZ_CP004387_1_2463094_2461097 or NZ_CP004387_1_2848754_2850901.
- Acetyl-CoA + Lauroyl-CoA <=> CoA + 3-Oxotetradecanoyl-CoA in the cytosol. Lauroyl-CoA:acetyl-CoA C-acyltransferase (EC 2.3.1.16), no gene assigned.
- H+ + NADH + 3-Oxotetradecanoyl-CoA => NAD + (S)-3-Hydroxytetradecanoyl-CoA in the cytosol. (S)-3-Hydroxytetradecanoyl-CoA:NAD+ oxidoreductase (EC 1.1.1.35), encoded by NZ_CP004387_1_2463094_2461097 or NZ_CP004387_1_2848754_2850901.
- Acetyl-CoA + OPC6-CoA <=> CoA + 3-Oxo-OPC8-CoA in the cytosol. rxn07681 (EC 2.3.1.16), no gene assigned.
- NAD + 3-Hydroxy-OPC8-CoA <=> H+ + NADH + 3-Oxo-OPC8-CoA in the cytosol. rxn07680 (EC 1.1.1.35), encoded by NZ_CP004387_1_2463094_2461097 or NZ_CP004387_1_2848754_2850901.
- Acetyl-CoA + OPC4-CoA <=> CoA + 3-Oxo-OPC6-CoA in the cytosol. rxn07685 (EC 2.3.1.16), no gene assigned.
- NAD + 3-Hydroxy-OPC6-CoA <=> H+ + NADH + 3-Oxo-OPC6-CoA in the cytosol. rxn07684 (EC 1.1.1.35), encoded by NZ_CP004387_1_2463094_2461097 or NZ_CP004387_1_2848754_2850901.
- Acetyl-CoA + (+)-7-Isojasmonic acid CoA <=> CoA + 3-Oxo-OPC4-CoA in the cytosol. rxn07689 (EC 2.3.1.16), no gene assigned.
- NAD + 3-Hydroxy-OPC4-CoA <=> H+ + NADH + 3-Oxo-OPC4-CoA in the cytosol. rxn07688 (EC 1.1.1.35), encoded by NZ_CP004387_1_2463094_2461097 or NZ_CP004387_1_2848754_2850901.
- Acetyl-CoA + (4Z,7Z,10Z,13Z,16Z,19Z)-Docosahexaenoyl-CoA <=> CoA + (6Z,9Z,12Z,15Z,18Z,21Z)-3-Oxotetracosahexa-6,9,12,15,18,21-enoyl-CoA in the cytosol. rxn07727 (EC 2.3.1.16), no gene assigned.
- Acetyl-CoA + (4Z,7Z,10Z,13Z,16Z)-Docosapentaenoyl-CoA <=> CoA + (6Z,9Z,12Z,15Z,18Z)-3-Oxotetracosapenta-6,9,12,15,18-enoyl-CoA in the cytosol. rxn07743 (EC 2.3.1.16), no gene assigned.
- CoA + 7-Methyl-3-oxo-6-octenoyl-CoA <=> Acetyl-CoA + 5-Methylhex-4-enoyl-CoA in the cytosol. 7-methyl-3-oxo-6-octenoyl-CoA:acetyl-CoA C-acyltransferase (EC 2.3.1.16), no gene assigned.
- CoA + 5-Methyl-3-oxo-4-hexenoyl-CoA <=> H+ + Acetyl-CoA + Dimethylacryloyl-CoA in the cytosol. 3-methylcrotonyl-CoA:acetyl-CoA C-acyltransferase (EC 2.3.1.16), no gene assigned.
- NAD + DHA <=> H+ + NADH + Androstenedione in the cytosol. 3beta-Hydroxyandrost-5-en-17-one:NAD+ 3-oxidoreductase/delta5-delta-4 isomerase (EC 5.3.3.1), no gene assigned.
- NADP + DHA <=> H+ + NADPH + Androstenedione in the cytosol. 3beta-Hydroxyandrost-5-en-17-one:NADP+ 3-oxidoreductase (EC 5.3.3.1), no gene assigned.
- NAD + (S)-3-Hydroxybutyryl-CoA <=> H+ + NADH + Acetoacetyl-CoA in the cytosol. (S)-3-Hydroxybutanoyl-CoA:NAD+ oxidoreductase (EC 1.1.1.35), encoded by NZ_CP004387_1_2463094_2461097 or NZ_CP004387_1_2848754_2850901.
- NAD + Pregnenolone <=> H+ + NADH + Progesterone in the cytosol. Pregnenolone:NAD+ 3-oxidoreductase (EC 5.3.3.1), no gene assigned.
- NADP + Pregnenolone <=> H+ + NADPH + Progesterone in the cytosol. Pregnenolone:NADP+ 3-oxidoreductase (EC 5.3.3.1), no gene assigned.
- H+ + NADH + Testosterone <=> NAD + Androstenediol in the cytosol. Testosterone delta5-delat4-isomerase (EC 5.3.3.1), no gene assigned.
- H+ + NADPH + Testosterone <=> NADP + Androstenediol in the cytosol. Testosterone delta5-delat4-isomerase (EC 5.3.3.1), no gene assigned.
- H+ + NADH + Cortisol <=> NAD + 11beta,17alpha,21-Trihydroxypregnenolone in the cytosol. Cortisol delta5-delat4-isomerase (EC 5.3.3.1), no gene assigned.
- H+ + NADPH + Cortisol <=> NADP + 11beta,17alpha,21-Trihydroxypregnenolone in the cytosol. Cortisol delta5-delat4-isomerase (EC 5.3.3.1), no gene assigned.
- NAD + 17alpha-Hydroxypregnenolone <=> H+ + NADH + 17alpha-Hydroxyprogesterone in the cytosol. 17alpha-Hydroxypregnenolone:NAD+ 3-oxidoreductase (EC 5.3.3.1), no gene assigned.
- NADP + 17alpha-Hydroxypregnenolone <=> H+ + NADPH + 17alpha-Hydroxyprogesterone in the cytosol. 17alpha-Hydroxypregnenolone:NADP+ 3-oxidoreductase (EC 5.3.3.1), no gene assigned.
- NAD + 21-Hydroxypregnenolone <=> H+ + NADH + DOC in the cytosol. 21-Hydroxypregnenolone:NAD+ 3-oxidoreductase (EC 5.3.3.1), no gene assigned.
- NADP + 21-Hydroxypregnenolone <=> H+ + NADPH + DOC in the cytosol. 21-Hydroxypregnenolone:NADP+ 3-oxidoreductase (EC 5.3.3.1), no gene assigned.
- H+ + NADH + 4-Androsten-16alpha-ol-3,17-dione <=> NAD + 16alpha-Hydroxydehydroepiandrosterone in the cytosol. 16alpha-Hydroxyandrost-4-ene-3,17-dione delta5-delat4-isomerase (EC 5.3.3.1), no gene assigned.
- H+ + NADPH + 4-Androsten-16alpha-ol-3,17-dione <=> NADP + 16alpha-Hydroxydehydroepiandrosterone in the cytosol. 16alpha-Hydroxyandrost-4-ene-3,17-dione delta5-delat4-isomerase (EC 5.3.3.1), no gene assigned.
- NAD + 3alpha,7alpha,24-Trihydroxy-5beta-cholestanoyl-CoA <=> H+ + NADH + 3alpha,7alpha-Dihydroxy-5beta-24-oxocholestanoyl-CoA in the cytosol. 3alpha,7alpha,24-trihydroxy-5beta-cholestanoyl-CoA:NAD+ oxidoreductase (EC 1.1.1.35), encoded by NZ_CP004387_1_2463094_2461097 or NZ_CP004387_1_2848754_2850901.
- CoA + 3alpha,7alpha-Dihydroxy-5beta-24-oxocholestanoyl-CoA => Propionyl-CoA + Chenodeoxyglycocholoyl-CoA in the cytosol. acetyl-CoA C-acyltransferase, putative / 3-ketoacyl-CoA thiolase, putative (EC 2.3.1.16), no gene assigned.
- NAD + 3alpha,7alpha,12alpha,24-Tetrahydroxy-5beta-cholestanoyl-CoA <=> H+ + NADH + 3alpha,7alpha,12alpha-Trihydroxy-5beta-24-oxocholestanoyl-CoA in the cytosol. 3alpha,7alpha,12alpha,24-tetrahydroxy-5beta-cholestanoyl-CoA:NAD+ oxidoreductase (EC 1.1.1.35), encoded by NZ_CP004387_1_2463094_2461097 or NZ_CP004387_1_2848754_2850901.
- NAD + (24R,25R)-3alpha,7alpha,12alpha,24-Tetrahydroxy-5beta-cholestan-26- oyl-CoA <=> H+ + NADH + 3alpha,7alpha,12alpha-Trihydroxy-5beta-24-oxocholestanoyl-CoA in the cytosol. 3alpha,7alpha,12alpha,24-tetrahydroxy-5beta-cholestanoyl-CoA:NAD+ oxidoreductase (EC 1.1.1.35), encoded by NZ_CP004387_1_2463094_2461097 or NZ_CP004387_1_2848754_2850901.
- H+ + NADH + Cortodoxone <=> NAD + 17alpha,21-Dihydroxypregnenolone in the cytosol. 11-Deoxycortisol delta5-delat4-isomerase (EC 5.3.3.1), no gene assigned.
- H+ + NADPH + Cortodoxone <=> NADP + 17alpha,21-Dihydroxypregnenolone in the cytosol. 11-Deoxycortisol delta5-delat4-isomerase (EC 5.3.3.1), no gene assigned.
- NAD + (Hydroxymethylphenyl)succinyl-CoA <=> H+ + NADH + Benzoylsuccinyl-CoA in the cytosol. (3S)-3-Hydroxyacyl-CoA:NAD+ oxidoreductase (EC 1.1.1.35), encoded by NZ_CP004387_1_2463094_2461097 or NZ_CP004387_1_2848754_2850901.
- H+ + NADH + 3-Oxoadipyl-CoA => NAD + (3S)-3-Hydroxyadipyl-CoA in the cytosol. (S)-3-hydroxyacyl-CoA:NAD+ oxidoreductase (EC 1.1.1.35), encoded by NZ_CP004387_1_2463094_2461097 or NZ_CP004387_1_2848754_2850901.
- NAD + 3-Hydroxy-5-methylhex-4-enoyl-CoA <=> H+ + NADH + 5-Methyl-3-oxo-4-hexenoyl-CoA in the cytosol. 3-hydroxy-5-methylhex-4-enoyl-CoA:NAD+ oxidoreductase (EC 1.1.1.35), encoded by NZ_CP004387_1_2463094_2461097 or NZ_CP004387_1_2848754_2850901.
- NAD + (S)-3-Hydroxyoctadecanoyl-CoA => H+ + NADH + 3-Oxostearoyl-CoA in the cytosol. 3-hydroxyacyl-CoA dehydrogenase (3-oxooctadecanoyl-CoA) (EC 1.1.1.35), encoded by NZ_CP004387_1_2463094_2461097 or NZ_CP004387_1_2848754_2850901.
- CoA + 3-Oxostearoyl-CoA => H+ + Acetyl-CoA + Palmitoyl-CoA in the cytosol. 3-ketoacyl-CoA thiolase (EC 2.3.1.16), no gene assigned.
- NAD + (2R)-3-hydroxy-2-methylpropanoate <=> H+ + NADH + (2S)-2-methyl-3-oxopropanoate in the cytosol. 3-Hydroxy-2-methylpropanoate:NAD+ oxidoreductase (EC 1.1.1.35), encoded by NZ_CP004387_1_2463094_2461097 or NZ_CP004387_1_2848754_2850901 or NZ_CP004387_1_2837937_2837059.

Genes: NZ_CP004387_1_2463094_2461097, NZ_CP004387_1_2848754_2850901, NZ_CP004387_1_2837937_2837059

Subsystem: androstenedione degradation II (anaerobic)